Phenylpropanoid biosynthesis in Helicobacter pylori XZ274
Subsystem of AGORA2 Helicobacter pylori XZ274, a genome-scale metabolic model of Helicobacter pylori XZ274, version 2.01. It holds 4 reactions and 2 genes.
Reactions are grouped by the subsystem they have in other AGORA2 strains.

reaction | equation | compartment | EC | gene rule | PMID
Coniferyl aldehyde:NADP oxidoreductase | Coniferaldehyde + H2O + NADP+ <-> Ferulate + 2 H+ + NADPH | cytoplasm | - | MWE_RS01355 or WP_000418372.1 | -
Coniferyl aldehyde:NAD oxidoreductase | Coniferaldehyde + H2O + NAD+ <-> Ferulate + 2 H+ + NADH | cytoplasm | - | WP_000418372.1 or MWE_RS01355 | -
sinapoyl aldehyde:NADP oxidoreductase | H2O + NADP+ + Sinapaldehyde <-> 2 H+ + NADPH + Sinapate | cytoplasm | - | WP_000418372.1 or MWE_RS01355 | -
sinapoyl aldehyde:NAD oxidoreductase | H2O + NAD+ + Sinapaldehyde <-> 2 H+ + NADH + Sinapate | cytoplasm | - | WP_000418372.1 or MWE_RS01355 | -

Genes: MWE_RS01355, WP_000418372.1